A KEGG organism pathway
Organism: Kosmotoga olearia (Prokaryotes > Bacteria > Thermotogota > Kosmotoga) (part 2 of 2)
The steps and any description are KEGG's general ones. This genome's genes are matched to them by orthology.

Further reactions:
2-Oxoglutarate <=> Succinyl-CoA. 2 Reduced ferredoxin + Succinyl-CoA + CO2 + 2 H+ <=> 2 Oxidized ferredoxin + 2-Oxoglutarate + CoA (R01197, EC 1.2.7.11, 1.2.7.3). Catalysed by 2-oxoglutarate/2-oxoacid ferredoxin oxidoreductase subunit alpha: Kole_1740, Kole_2137, Kole_2160; 2-oxoglutarate/2-oxoacid ferredoxin oxidoreductase subunit beta: Kole_0320, Kole_2136, Kole_2159; 2-oxoglutarate ferredoxin oxidoreductase subunit delta: Kole_1741, Kole_2161; 2-oxoglutarate ferredoxin oxidoreductase subunit gamma: Kole_0319, Kole_2158.
2-Oxoglutarate <=> Succinyl-CoA. 2-Oxoglutarate + CoA + NAD+ <=> Succinyl-CoA + CO2 + NADH + H+ (R08549, EC 1.2.1.105). Catalysed by dihydrolipoyl dehydrogenase: Kole_1390.
L-Glutamate <=> 2-Oxoglutarate. 2 L-Glutamate + NADP+ <=> L-Glutamine + 2-Oxoglutarate + NADPH + H+ (R00114, EC 1.4.1.13). Catalysed by glutamate synthase (NADPH) small chain: Kole_1828, Kole_2051.
L-Glutamate <=> L-Glutamyl 5-phosphate. ATP + L-Glutamate <=> ADP + L-Glutamyl 5-phosphate (R00239, EC 2.7.2.11). Catalysed by glutamate 5-kinase: Kole_1419.
L-Glutamate <=> N-Acetyl-L-glutamate. Acetyl-CoA + L-Glutamate <=> CoA + N-Acetyl-L-glutamate (R00259, EC 2.3.1.1). Catalysed by glutamate N-acetyltransferase / amino-acid N-acetyltransferase: Kole_0095.
N-Acetyl-L-glutamate <=> N-Acetyl-L-glutamate 5-phosphate. ATP + N-Acetyl-L-glutamate <=> ADP + N-Acetyl-L-glutamate 5-phosphate (R02649, EC 2.7.2.8). Catalysed by acetylglutamate kinase: Kole_0096.
3-Phospho-D-glycerate <=> 3-Phospho-D-glyceroyl phosphate. ATP + 3-Phospho-D-glycerate <=> ADP + 3-Phospho-D-glyceroyl phosphate (R01512, EC 2.7.2.3). Catalysed by phosphoglycerate kinase: Kole_0995, Kole_2021.
L-Serine <=> O-Phospho-L-serine. O-Phospho-L-serine + H2O <=> L-Serine + Orthophosphate (R00582, EC 3.1.3.3). Catalysed by phosphoserine phosphatase: Kole_1931.
L-Cystathionine <=> L-Homocysteine. L-Cystathionine + H2O <=> L-Homocysteine + Ammonia + Pyruvate (R01286, EC 4.4.1.13). Catalysed by cysteine-S-conjugate beta-lyase: Kole_0146.
2-(2'-Methylthio)ethylmalic acid <=> 3-(2'-Methylthio)ethylmalic acid (R08620, EC 4.2.1.170). Catalysed by 3-isopropylmalate/(R)-2-methylmalate dehydratase large subunit: Kole_1229.
2-Oxo-5-methylthiopentanoic acid <=> Homomethionine. 2-Oxo-5-methylthiopentanoic acid + L-Amino acid <=> Homomethionine + 2-Oxo acid (R08622, EC 2.6.1.-). Catalysed by branched-chain amino acid aminotransferase: Kole_0349.
D-Glycerate <=> 2-Phospho-D-glycerate. D-Glycerate + ATP <=> 2-Phospho-D-glycerate + ADP (R08572, EC 2.7.1.165). Catalysed by glycerate 2-kinase: Kole_1768.
2-Phospho-D-glycerate <=> Phosphoenolpyruvate. 2-Phospho-D-glycerate <=> Phosphoenolpyruvate + H2O (R00658, EC 4.2.1.11). Catalysed by enolase 1/2/3: Kole_1705.
2-Phospho-D-glycerate <=> 3-Phospho-D-glycerate (R01518, EC 5.4.2.11, 5.4.2.12). Catalysed by 2,3-bisphosphoglycerate-dependent phosphoglycerate mutase: Kole_0519; 2,3-bisphosphoglycerate-independent phosphoglycerate mutase: Kole_1526.
Ammonia <=> Carbamoyl phosphate. ATP + Ammonia + HCO3- <=> ADP + Carbamoyl phosphate + H2O (R00150, EC 2.7.2.2). Catalysed by carbamate kinase: Kole_1432.
L-Proline <=> (S)-1-Pyrroline-5-carboxylate. L-Proline + NAD+ <=> (S)-1-Pyrroline-5-carboxylate + NADH + H+ (R01248, EC 1.5.1.2). Catalysed by pyrroline-5-carboxylate reductase: Kole_1107.
L-Proline <=> (S)-1-Pyrroline-5-carboxylate. L-Proline + NADP+ <=> (S)-1-Pyrroline-5-carboxylate + NADPH + H+ (R01251, EC 1.5.1.2). Catalysed by pyrroline-5-carboxylate reductase: Kole_1107.
ATP + Glycerol <=> ADP + sn-Glycerol 3-phosphate (R00847, EC 2.7.1.30). Catalysed by glycerol kinase: Kole_0534.
Links Glycerol and Glycerone. Glycerol + NAD+ <=> Glycerone + NADH + H+ (R01034, EC 1.1.1.6). Catalysed by glycerol dehydrogenase: Kole_0505.
Phosphatidate <=> CDP-diacylglycerol. CTP + Phosphatidate <=> Diphosphate + CDP-diacylglycerol (R01799, EC 2.7.7.41). Catalysed by phosphatidate cytidylyltransferase: Kole_1607.
Phosphatidate <=> 1-Acyl-sn-glycerol 3-phosphate. Phosphatidate + CoA <=> 1-Acyl-sn-glycerol 3-phosphate + Acyl-CoA (R02241, EC 2.3.1.51). Catalysed by 1-acyl-sn-glycerol-3-phosphate acyltransferase: Kole_1111, Kole_1443.
ADP <=> ATP. ATP + NDP <=> ADP + Nucleoside triphosphate (R00331, EC 2.7.4.6). Catalysed by nucleoside-diphosphate kinase: Kole_0896.
L-Glutamate 5-semialdehyde <=> L-Glutamyl 5-phosphate. L-Glutamate 5-semialdehyde + Orthophosphate + NADP+ <=> L-Glutamyl 5-phosphate + NADPH + H+ (R03313, EC 1.2.1.41). Catalysed by glutamate-5-semialdehyde dehydrogenase: Kole_1418.
N-Acetyl-L-glutamate 5-semialdehyde <=> N-Acetyl-L-glutamate 5-phosphate. N-Acetyl-L-glutamate 5-semialdehyde + Orthophosphate + NADP+ <=> N-Acetyl-L-glutamate 5-phosphate + NADPH + H+ (R03443, EC 1.2.1.38). Catalysed by N-acetyl-gamma-glutamyl-phosphate reductase: Kole_0094.
L-Ornithine <=> Putrescine. L-Ornithine <=> Putrescine + CO2 (R00670, EC 4.1.1.17). Catalysed by ornithine decarboxylase: Kole_1584.
S-Adenosylmethioninamine + Putrescine <=> Spermidine. S-Adenosylmethioninamine + Putrescine <=> 5'-Methylthioadenosine + Spermidine (R01920, EC 2.5.1.16). Catalysed by spermidine synthase: Kole_0271.
sn-Glycerol 3-phosphate <=> Glycerone phosphate. sn-Glycerol 3-phosphate + NAD+ <=> Glycerone phosphate + NADH + H+ (R00842, EC 1.1.1.94). Catalysed by glycerol-3-phosphate dehydrogenase (NAD(P)+): Kole_0002.
sn-Glycerol 3-phosphate <=> Glycerone phosphate. sn-Glycerol 3-phosphate + NADP+ <=> Glycerone phosphate + NADPH + H+ (R00844, EC 1.1.1.94). Catalysed by glycerol-3-phosphate dehydrogenase (NAD(P)+): Kole_0002.
sn-Glycerol 3-phosphate <=> Glycerone phosphate. sn-Glycerol 3-phosphate + FAD <=> Glycerone phosphate + FADH2 (R00848, EC 1.1.5.3). Catalysed by glycerol-3-phosphate dehydrogenase: Kole_0159.
sn-Glycerol 3-phosphate <=> 1-Acyl-sn-glycerol 3-phosphate. Acyl phosphate + sn-Glycerol 3-phosphate <=> 1-Acyl-sn-glycerol 3-phosphate + Orthophosphate (R12241, EC 2.3.1.275). Catalysed by acyl phosphate:glycerol-3-phosphate acyltransferase: Kole_0216.
D-Ribulose 5-phosphate <=> D-Xylulose 5-phosphate (R01529, EC 5.1.3.1). Catalysed by ribulose-phosphate 3-epimerase: Kole_1941.
D-Fructose 6-phosphate <=> D-Fructose 1,6-bisphosphate. ATP + D-Fructose 6-phosphate <=> ADP + D-Fructose 1,6-bisphosphate (R00756, EC 2.7.1.11). Catalysed by 6-phosphofructokinase 1: Kole_1624; 6-phosphofructokinase 2: Kole_0851; ATP-dependent phosphofructokinase / diphosphate-dependent phosphofructokinase: Kole_1014, Kole_1696.
D-Fructose 1,6-bisphosphate <=> Glycerone phosphate + D-Glyceraldehyde 3-phosphate (R01068, EC 4.1.2.13). Catalysed by fructose-bisphosphate aldolase, class II: Kole_1652.
D-Glyceraldehyde 3-phosphate <=> Glycerone phosphate (R01015, EC 5.3.1.1). Catalysed by triosephosphate isomerase (TIM): Kole_2022.
D-Glyceraldehyde 3-phosphate <=> 3-Phospho-D-glyceroyl phosphate. D-Glyceraldehyde 3-phosphate + Orthophosphate + NAD+ <=> 3-Phospho-D-glyceroyl phosphate + NADH + H+ (R01061, EC 1.2.1.12, 1.2.1.59). Catalysed by glyceraldehyde 3-phosphate dehydrogenase (phosphorylating): Kole_2020; glyceraldehyde-3-phosphate dehydrogenase (NAD(P)+) (phosphorylating): Kole_0996.
D-Glyceraldehyde 3-phosphate <=> 3-Phospho-D-glyceroyl phosphate. D-Glyceraldehyde 3-phosphate + Orthophosphate + NADP+ <=> 3-Phospho-D-glyceroyl phosphate + NADPH + H+ (R01063, EC 1.2.1.59). Catalysed by glyceraldehyde-3-phosphate dehydrogenase (NAD(P)+) (phosphorylating): Kole_0996.
D-Glyceraldehyde 3-phosphate + D-Fructose 6-phosphate <=> D-Erythrose 4-phosphate + D-Xylulose 5-phosphate. D-Fructose 6-phosphate + D-Glyceraldehyde 3-phosphate <=> D-Erythrose 4-phosphate + D-Xylulose 5-phosphate (R01067, EC 2.2.1.1). Catalysed by transketolase: Kole_0893, Kole_0992, Kole_0993.
D-Glyceraldehyde 3-phosphate + Sedoheptulose 7-phosphate <=> D-Xylulose 5-phosphate + D-Ribose 5-phosphate. Sedoheptulose 7-phosphate + D-Glyceraldehyde 3-phosphate <=> D-Ribose 5-phosphate + D-Xylulose 5-phosphate (R01641, EC 2.2.1.1). Catalysed by transketolase: Kole_0893, Kole_0992, Kole_0993.
D-Ribose 5-phosphate <=> 5-Phospho-alpha-D-ribose 1-diphosphate. ATP + D-Ribose 5-phosphate <=> AMP + 5-Phospho-alpha-D-ribose 1-diphosphate (R01049, EC 2.7.6.1). Catalysed by ribose-phosphate pyrophosphokinase: Kole_1733.
D-Ribose 5-phosphate <=> D-Ribulose 5-phosphate (R01056, EC 5.3.1.6). Catalysed by ribose 5-phosphate isomerase B: Kole_0020.
D-Glyceraldehyde 3-phosphate + Sedoheptulose 7-phosphate <=> D-Erythrose 4-phosphate + D-Fructose 6-phosphate. Sedoheptulose 7-phosphate + D-Glyceraldehyde 3-phosphate <=> D-Erythrose 4-phosphate + D-Fructose 6-phosphate (R08575, EC 2.2.1.2). Catalysed by transaldolase: Kole_1872.
D-Fructose 6-phosphate <=> D-Fructose 1,6-bisphosphate. D-Fructose 1,6-bisphosphate + H2O <=> D-Fructose 6-phosphate + Orthophosphate (R00762, EC 3.1.3.11). Catalysed by fructose-1,6-bisphosphatase II: Kole_0646.
D-Fructose 6-phosphate <=> D-Fructose 1,6-bisphosphate. Diphosphate + D-Fructose 6-phosphate <=> Orthophosphate + D-Fructose 1,6-bisphosphate (R00764, EC 2.7.1.90). Catalysed by ATP-dependent phosphofructokinase / diphosphate-dependent phosphofructokinase: Kole_1014, Kole_1696.
L-2-Aminoadipate <=> 2-Oxoadipate. L-2-Aminoadipate + 2-Oxoglutarate <=> 2-Oxoadipate + L-Glutamate (R01939, EC 2.6.1.39). Catalysed by 2-aminoadipate transaminase: Kole_2166.
2-Oxoadipate <=> Glutaryl-CoA. 2-Oxoadipate + CoA + NAD+ <=> Glutaryl-CoA + CO2 + NADH + H+ (R01933, EC 1.2.1.-). Catalysed by dihydrolipoyl dehydrogenase: Kole_1390.
Indole <=> L-Tryptophan. L-Serine + Indole <=> L-Tryptophan + H2O (R00674, EC 4.2.1.20). Catalysed by tryptophan synthase beta chain: Kole_0695.
S-Adenosyl-L-methionine <=> S-Adenosylmethioninamine. S-Adenosyl-L-methionine + H+ <=> S-Adenosylmethioninamine + CO2 (R00178, EC 4.1.1.50). Catalysed by S-adenosylmethionine decarboxylase: Kole_0270.
2,3,4,5-Tetrahydrodipicolinate <=> N-Acetyl-L-2-amino-6-oxopimelate. 2,3,4,5-Tetrahydrodipicolinate + Acetyl-CoA + H2O <=> N-Acetyl-L-2-amino-6-oxopimelate + CoA (R04364, EC 2.3.1.89). Catalysed by tetrahydrodipicolinate N-acetyltransferase: Kole_0104.
Isocitrate <=> Oxalosuccinate. Isocitrate + NADP+ <=> Oxalosuccinate + NADPH + H+ (R01899, EC 1.1.1.42). Catalysed by isocitrate dehydrogenase: Kole_1227.
Oxalosuccinate <=> 2-Oxoglutarate. Oxalosuccinate <=> 2-Oxoglutarate + CO2 (R00268, EC 1.1.1.42). Catalysed by isocitrate dehydrogenase: Kole_1227.
(S)-Malate <=> Fumarate. (S)-Malate <=> Fumarate + H2O (R01082, EC 4.2.1.2). Catalysed by fumarate hydratase subunit alpha: Kole_2094; fumarate hydratase subunit beta: Kole_2093.
D-Glucose 1-phosphate <=> alpha-D-Glucose 6-phosphate (R00959, EC 5.4.2.2). Catalysed by phosphoglucomutase: Kole_1918.
alpha-D-Glucose 6-phosphate <=> beta-D-Glucose 6-phosphate (R02739, EC 5.3.1.9). Catalysed by glucose-6-phosphate isomerase: Kole_0178.
alpha-D-Glucose 6-phosphate <=> beta-D-Fructose 6-phosphate (R02740, EC 5.3.1.9). Catalysed by glucose-6-phosphate isomerase: Kole_0178.
alpha-D-Glucose 6-phosphate <=> D-Fructose 6-phosphate (R13199, EC 5.3.1.9). Catalysed by glucose-6-phosphate isomerase: Kole_0178.
D-Glucose 1-phosphate <=> D-Glucose 6-phosphate (R08639, EC 5.4.2.2). Catalysed by phosphoglucomutase: Kole_1918.
D-Glucose 6-phosphate <=> D-Glucose. ATP + D-Glucose <=> ADP + D-Glucose 6-phosphate (R00299, EC 2.7.1.2). Catalysed by glucokinase: Kole_1176, Kole_1870.
D-Glucose 6-phosphate <=> D-Fructose 6-phosphate (R00771, EC 5.3.1.9). Catalysed by glucose-6-phosphate isomerase: Kole_0178.
1D-myo-Inositol 3-phosphate <=> myo-Inositol. 1D-myo-Inositol 3-phosphate + H2O <=> myo-Inositol + Orthophosphate (R01187, EC 3.1.3.25). Catalysed by myo-inositol-1(or 4)-monophosphatase: Kole_0167, Kole_1436, Kole_2144.
myo-Inositol <=> 2,4,6/3,5-Pentahydroxycyclohexanone. myo-Inositol + NAD+ <=> 2,4,6/3,5-Pentahydroxycyclohexanone + NADH + H+ (R01183, EC 1.1.1.18). Catalysed by myo-inositol 2-dehydrogenase / D-chiro-inositol 1-dehydrogenase: Kole_0987.
Starch <=> D-Glucose 1-phosphate. Starch + Orthophosphate <=> Amylose + D-Glucose 1-phosphate (R02111, EC 2.4.1.1). Catalysed by glycogen phosphorylase: Kole_0242; pullulanase: Kole_1455, Kole_1663.
Starch <=> Maltose + Dextrin. Starch <=> Dextrin + Maltose (R02112, EC 3.2.1.1, 3.2.1.133). Catalysed by alpha-amylase: Kole_0843; cyclomaltodextrinase / maltogenic alpha-amylase / neopullulanase: Kole_0186, Kole_2007.
Maltodextrin <=> Maltose. Maltodextrin + H2O <=> Maltose (R11262, EC 3.2.1.1, 3.2.1.133). Catalysed by alpha-amylase: Kole_0843; cyclomaltodextrinase / maltogenic alpha-amylase / neopullulanase: Kole_0186, Kole_2007.
Aminofructose 6-phosphate <=> Iminoerythrose 4-phosphate. Aminofructose 6-phosphate + D-Ribose 5-phosphate <=> Iminoerythrose 4-phosphate + Sedoheptulose 7-phosphate (R06590, EC 2.2.1.1). Catalysed by transketolase: Kole_0893, Kole_0992, Kole_0993.
AMP <=> ADP. ATP + AMP <=> 2 ADP (R00127, EC 2.7.4.3). Catalysed by adenylate kinase: Kole_1881.
IMP <=> 1-(5'-Phosphoribosyl)-5-formamido-4-imidazolecarboxamide. IMP + H2O <=> 1-(5'-Phosphoribosyl)-5-formamido-4-imidazolecarboxamide (R01127, EC 3.5.4.10). Catalysed by phosphoribosylaminoimidazolecarboxamide formyltransferase / IMP cyclohydrolase: Kole_0291.
Xanthosine 5'-phosphate <=> Xanthine. Xanthosine 5'-phosphate + Diphosphate <=> Xanthine + 5-Phospho-alpha-D-ribose 1-diphosphate (R02142, EC 2.4.2.8). Catalysed by hypoxanthine phosphoribosyltransferase: Kole_0004.
Xanthosine 5'-phosphate <=> Xanthosine. Xanthosine 5'-phosphate + H2O <=> Xanthosine + Orthophosphate (R02719, EC 3.1.3.5). Catalysed by 5'/3'-nucleotidase: Kole_0744; 5'-nucleotidase / UDP-sugar diphosphatase: Kole_0902.
Xanthosine <=> Xanthine. Xanthosine + Orthophosphate <=> Xanthine + alpha-D-Ribose 1-phosphate (R02297, EC 2.4.2.1). Catalysed by purine-nucleoside phosphorylase: Kole_1474, Kole_1712.
L-Asparagine <=> L-Aspartate. L-Asparagine + H2O <=> L-Aspartate + Ammonia (R00485, EC 3.5.1.1). Catalysed by L-asparaginase: Kole_0248.
L-Asparagine <=> L-Aspartate. ATP + L-Aspartate + L-Glutamine + H2O <=> AMP + Diphosphate + L-Asparagine + L-Glutamate (R00578, EC 6.3.5.4). Catalysed by asparagine synthase (glutamine-hydrolysing): Kole_1285.
(S)-Lactate <=> Pyruvate. (S)-Lactate + NAD+ <=> Pyruvate + NADH + H+ (R00703, EC 1.1.1.27). Catalysed by L-lactate dehydrogenase: Kole_0912.
Ethanol <=> Acetaldehyde. Ethanol + NAD+ <=> Acetaldehyde + NADH + H+ (R00754, EC 1.1.1.1). Catalysed by alcohol dehydrogenase: Kole_1524.
L-Leucine <=> 4-Methyl-2-oxopentanoate. L-Leucine + 2-Oxoglutarate <=> 4-Methyl-2-oxopentanoate + L-Glutamate (R01090, EC 2.6.1.42). Catalysed by branched-chain amino acid aminotransferase: Kole_0349.
beta-D-Glucose <=> beta-D-Glucose 6-phosphate. ATP + beta-D-Glucose <=> ADP + beta-D-Glucose 6-phosphate (R01600, EC 2.7.1.2). Catalysed by glucokinase: Kole_1176, Kole_1870.
Apo-[acyl-carrier protein] <=> Acyl-carrier protein. CoA + Apo-[acyl-carrier protein] <=> Adenosine 3',5'-bisphosphate + Acyl-carrier protein (R01625, EC 2.7.8.7). Catalysed by holo-[acyl-carrier protein] synthase: Kole_1853.
alpha-D-Glucose <=> alpha-D-Glucose 6-phosphate. ATP + alpha-D-Glucose <=> ADP + alpha-D-Glucose 6-phosphate (R01786, EC 2.7.1.2). Catalysed by glucokinase: Kole_1176, Kole_1870.
N-Acetylornithine <=> N-Acetyl-L-glutamate 5-semialdehyde. N-Acetylornithine + 2-Oxoglutarate <=> N-Acetyl-L-glutamate 5-semialdehyde + L-Glutamate (R02283, EC 2.6.1.11). Catalysed by acetylornithine/N-succinyldiaminopimelate aminotransferase: Kole_0097, Kole_0102.
Prunasin <=> Mandelonitrile. Prunasin + H2O <=> Mandelonitrile + D-Glucose (R02558, EC 3.2.1.21). Catalysed by beta-glucosidase: Kole_0409, Kole_1034.
N6-Acetyl-LL-2,6-diaminoheptanedioate <=> LL-2,6-Diaminoheptanedioate. N6-Acetyl-LL-2,6-diaminoheptanedioate + H2O <=> Acetate + LL-2,6-Diaminoheptanedioate (R02733, EC 3.5.1.47). Catalysed by N-acetyldiaminopimelate deacetylase: Kole_0532.
(R,R)-Butane-2,3-diol <=> (R)-Acetoin. (R,R)-Butane-2,3-diol + NAD+ <=> (R)-Acetoin + NADH + H+ (R02946, EC 1.1.1.4). Catalysed by meso-butanediol dehydrogenase / (S,S)-butanediol dehydrogenase / diacetyl reductase: Kole_0163.
Prunasin <=> Amygdalin. Prunasin + D-Glucose <=> Amygdalin + H2O (R02985, EC 3.2.1.21). Catalysed by beta-glucosidase: Kole_0409, Kole_1034.
(S,S)-Butane-2,3-diol <=> (S)-Acetoin. (S,S)-Butane-2,3-diol + NAD+ <=> (S)-Acetoin + NADH + H+ (R03707, EC 1.1.1.76). Catalysed by meso-butanediol dehydrogenase / (S,S)-butanediol dehydrogenase / diacetyl reductase: Kole_0163.
1-(5'-Phosphoribosyl)-5-amino-4-imidazolecarboxamide <=> 1-(5'-Phosphoribosyl)-5-formamido-4-imidazolecarboxamide. 10-Formyltetrahydrofolate + 1-(5'-Phosphoribosyl)-5-amino-4-imidazolecarboxamide <=> Tetrahydrofolate + 1-(5'-Phosphoribosyl)-5-formamido-4-imidazolecarboxamide (R04560, EC 2.1.2.3). Catalysed by phosphoribosylaminoimidazolecarboxamide formyltransferase / IMP cyclohydrolase: Kole_0291.
meso-2,3-Butanediol <=> (R)-Acetoin. meso-2,3-Butanediol + NAD+ <=> (R)-Acetoin + NADH + H+ (R10505, EC 1.1.1.-). Catalysed by meso-butanediol dehydrogenase / (S,S)-butanediol dehydrogenase / diacetyl reductase: Kole_0163.
UDP-glucose <=> D-Glucose 1-phosphate. UTP + D-Glucose 1-phosphate <=> Diphosphate + UDP-glucose (R00289, EC 2.7.7.9). Catalysed by UTP---glucose-1-phosphate uridylyltransferase: Kole_0460.
D-Fructose <=> D-Fructose 6-phosphate. ATP + D-Fructose <=> ADP + D-Fructose 6-phosphate (R00760, EC 2.7.1.4). Catalysed by fructokinase: Kole_0610, Kole_1070.
UDP-glucose <=> Sucrose 6'-phosphate. UDP-glucose + D-Fructose 6-phosphate <=> UDP + Sucrose 6'-phosphate (R00766, EC 2.4.1.14). Catalysed by sucrose-phosphate synthase: Kole_1069.
Sucrose <=> D-Fructose. Sucrose + H2O <=> D-Fructose + D-Glucose (R00801, EC 3.2.1.20). Catalysed by alpha-glucosidase: Kole_0585, Kole_1174.
Enzyme N6-(dihydrolipoyl)lysine + NAD+ <=> Enzyme N6-(lipoyl)lysine + NADH + H+ (R07618, EC 1.8.1.4). Catalysed by dihydrolipoyl dehydrogenase: Kole_1390.

Other genes on the map:
Kole_1743: pyruvate, phosphate dikinase [K01006; EC 2.7.9.1]
Kole_1536: fatty acid/phospholipid synthesis protein PlsX [K03621; EC 2.3.1.274]

The pathway described above: Biosynthesis of secondary metabolites - Kosmotoga olearia
KEGG pathway kol01110

Modules complete in this genome:
Cysteine biosynthesis, serine => cysteine (M00021)
